Pathway: Chloroalkane and chloroalkene degradation - Bifidobacterium longum BXY01
KEGG pathway blx00625
Organism: Bifidobacterium longum BXY01 (Prokaryotes > Bacteria > Actinomycetota > Bifidobacterium)
Derived from the reference map by orthology, which does not show that the pathway is active here.
Class: Metabolism > Xenobiotics biodegradation and metabolism

Reactions:
- Chloroacetaldehyde => Chloroacetic acid. Chloroacetaldehyde + NAD+ + H2O <=> Chloroacetic acid + NADH + H+ (R05286, EC 1.2.1.3). Catalysed by aldehyde dehydrogenase (NAD+): GS08_02940.
- trans-3-Chloro-2-propene-1-ol => trans-3-Chloroallyl aldehyde. trans-3-Chloro-2-propene-1-ol + NAD+ <=> trans-3-Chloroallyl aldehyde + NADH + H+ (R05233, EC 1.1.1.1). Catalysed by acetaldehyde dehydrogenase / alcohol dehydrogenase: GS08_09115.
- trans-3-Chloroallyl aldehyde => trans-3-Chloroacrylic acid. trans-3-Chloroallyl aldehyde + H2O <=> trans-3-Chloroacrylic acid + 2 H+ (R05237, EC 1.2.1.3). Catalysed by aldehyde dehydrogenase (NAD+): GS08_02940.
- cis-3-Chloro-2-propene-1-ol => cis-3-Chloroallyl aldehyde. cis-3-Chloro-2-propene-1-ol + NAD+ <=> cis-3-Chloroallyl aldehyde + NADH + H+ (R05234, EC 1.1.1.1). Catalysed by acetaldehyde dehydrogenase / alcohol dehydrogenase: GS08_09115.
- cis-3-Chloroallyl aldehyde => cis-3-Chloroacrylic acid. cis-3-Chloroallyl aldehyde + H2O <=> cis-3-Chloroacrylic acid + 2 H+ (R05238, EC 1.2.1.3). Catalysed by aldehyde dehydrogenase (NAD+): GS08_02940.
